1261066.4 (emmamglass/Gardnerella_Pangenome): Peptidoglycan biosynthesis
Organism: Gardnerella vaginalis JCP8108
8 reactions and 12 genes.
The model file names no subsystems; reactions are grouped by the subsystem or pathway that their identifiers have in BiGG, VMH, KEGG or MetaCyc, so a group may be only a fragment of its pathway.
Gene identifiers with a prefix, such as lje:BUE77_02575, appear to be sequence matches in KEGG and can belong to other species.

- Bactoprenyl diphosphate + H2O -> Undecaprenylphosphate + Phosphate + 2 H+ in the cytosol. Undecaprenyl-diphosphate phosphohydrolase (EC 3.6.1.27), encoded by lje:BUE77_02575.
- UDPMurAc(oyl-L-Ala-D-gamma-Glu-L-Lys-D-Ala-D-Ala) + Undecaprenylphosphate <-> MurAc(oyl-L-Ala-D-gamma-Glu-L-Lys-D-Ala-D-Ala)-diphospho- undecaprenol + UMP in the cytosol. Udpmurac(Oyl-L-Ala-D-Gamma-Glu-L-Lys-D-Ala-D-Ala):Undecaprenyl-Phosphate Phospho-N-Acetylmuramoyl-Pentapeptide-Transferase (EC 2.7.8.13), encoded by gvh:HMPREF9231_1086.
- Undecaprenylphosphate + UDP-N-acetylmuramoyl-L-alanyl-D-glutamyl-6-carboxy-L-lysyl-D-alanyl- D-alanine <-> UMP + Undecaprenyl-diphospho-N-acetylmuramoyl-L-alanyl-D-glutamyl-meso-2-6-diaminopimeloyl-D-alanyl-D-alanine in the cytosol. Udp-N-Acetylmuramoyl-L-Alanyl-Gamma-D-Glutamyl-Meso-2,6-Diaminopimeloyl-D-Alanyl-D-Alanine:Undecaprenyl-Phosphate Phospho-N-Acetylmuramoyl-Pentapeptide-Transferase (EC 2.7.8.13), encoded by gvh:HMPREF9231_1086.
- Undecaprenyl-diphospho-N-acetylmuramoyl-L-alanyl-D-glutamyl-meso-2-6-diaminopimeloyl-D-alanyl-D-alanine + UDP-N-acetylglucosamine <-> Undecaprenyl-diphospho-N-acetylmuramoyl--N-acetylglucosamine-L-ala-D-glu-meso-2-6-diaminopimeloyl-D-ala-D-ala + UDP in the cytosol. Udp-N-Acetyl-D-Glucosamine:Undecaprenyl-Diphospho-N-Acetylmuramoyl-L-Alanyl-Gamma-D-Glutamyl-Meso-2,6-Diaminopimeloyl-D-Alanyl-D-Alanine 4-Beta-N-Acetylglucosaminlytransferase (EC 2.4.1.227), encoded by lxy:O159_16300 or gvh:HMPREF9231_1083.
- MurAc(oyl-L-Ala-D-gamma-Glu-L-Lys-D-Ala-D-Ala)-diphospho- undecaprenol + UDP-N-acetylglucosamine <-> UDP + Undecaprenyl-diphospho-N-acetylmuramoyl-(N-acetylglucosamine)-L-alanyl-gamma-D-glutamyl-L-lysyl-D-alanyl-D-alanine in the cytosol. Udp-N-Acetyl-D-Glucosamine:N-Acetyl-Alpha-D-Muramyl(Oyl-L-Ala-Gamma-D-Glu-L-Lys-D-Ala-D-Ala)-Diphosphoundecaprenol 4-Beta-N-Acetylglucosaminlytransferase (EC 2.4.1.227), encoded by lxy:O159_16300 or gvh:HMPREF9231_1083.
- Undecaprenyl-diphospho-N-acetylmuramoyl-(N-acetylglucosamine)-L-alanyl-gamma-D-glutamyl-L-lysyl-D-alanyl-D-alanine + L-Alanyl-tRNA <-> Undecaprenyl-diphospho-N-acetylmuramoyl-(N-acetylglucosamine)-L-alanyl-gamma-D-glutamyl-L-lysyl-(L-alanyl)-D-alanyl-D-alanine + H+ + tRNA(Ala) in the cytosol. L-alanyl-tRNA:undecaprenyl-diphospho-N-acetylmuramoyl-(N-acetylglucosamine)-L-alanyl-gamma-D-glutamyl-L-lysyl-D-alanyl-D-alanine N6-alanyltransferase (EC 2.3.2.10), encoded by gvh:HMPREF9231_1109.
- Bactoprenyl diphosphate -> Undecaprenyl-diphospho-N-acetylmuramoyl--N-acetylglucosamine-L-ala-D-glu-meso-2-6-diaminopimeloyl-D-ala-D-ala in the cytosol. [Poly-N-Acetyl-D-Glucosaminyl-(1->4)-(N-Acetyl-D-Muramoylpentapeptide)]-Diphosphoundecaprenol:[N-Acetyl-D-Glucosaminyl-(1->4)-N-Acetyl-D-Muramoylpentapeptide]-Diphosphoundecaprenol Polysaccharidetransferase (EC 2.4.1.129), encoded by cpy:Cphy_1337 or asol:BEN76_03690 or gvg:HMPREF0421_20139 or blj:BLD_1381 or bbat:Bdt_3272.
- UDP-N-acetylmuramoyl-L-alanyl-D-glutamyl-L-lysine + ATP + Ala-Ala <-> UDP-N-acetylmuramoyl-L-alanyl-D-glutamyl-L-lysyl-D-alanyl-D-alanine + ADP + Phosphate + H+ in the cytosol. Udp-N-Acetylmuramoyl-L-Alanyl-D-Glutamyl-L-Lysine:Alanyl-D-Alanine Ligase (Adp-Forming) (EC 6.3.2.10), encoded by gvh:HMPREF9231_1087 or slac:SKTS_14590.